1958780.3 (emmamglass/ProbioticsAndWomensHealth): Aminobenzoate degradation
Organism: Clostridium merdae
4 reactions and 8 genes.
The model file names no subsystems; reactions are grouped by the subsystem or pathway that their identifiers have in BiGG, VMH, KEGG or MetaCyc, so a group may be only a fragment of its pathway.
The model names genes by KEGG entries, such as phr:C6569_00880. These are probably homologs, not this organism's own genes.

reaction | equation | compartment | EC | gene rule | PMID
vanillin:NAD oxidoreductase | Vanillin + H2O + NAD <=> Vanillate + NADH + 2 H+ | cytosol | 1.2.1.67 | phr:C6569_00880 or pstg:E8M01_18255 | -
Acylamide aminohydrolase | Benzamide + H2O => Benzoate + NH3 | cytosol | 3.5.1.4 | vei:Veis_0353 or lagg:B0E33_10030 or fbt:D770_25305 | -
3-hydroxy-5-oxohexanoyl-CoA:acetate CoA-transferase | 3-Hydroxy-5-oxohexanoate + Acetyl-CoA <=> 3-Hydroxy-5-oxohexanoyl-CoA + Acetate | cytosol | 2.8.3.-, 2.8.3.8 | puf:UFO1_0089 or rin:ACS15_5793 | -
(S)-2-Hydroxy-2-Phenylacetate:Acceptor 2-Oxidoreductase | (S)-Mandelate + FMN <=> Benzoylformate + FMNH2 | cytosol | 1.1.99.31 | bhm:D558_0941 | -

Genes: phr:C6569_00880, pstg:E8M01_18255, vei:Veis_0353, lagg:B0E33_10030, fbt:D770_25305, puf:UFO1_0089, rin:ACS15_5793, bhm:D558_0941